Carbon fixation in photosynthetic organisms in an organism or community that the file does not name
Subsystem of Thaum_fixed (rlr2931/effective-tribble), a genome-scale metabolic model of an organism or community that the file does not name. It holds 3 reactions and 4 genes.
The model file names no subsystems; reactions are grouped by the subsystem or pathway that their identifiers have in BiGG, VMH, KEGG or MetaCyc, so a group may be only a fragment of its pathway.

- D-fructose-6-phosphate + Glyceraldehyde3-phosphate ⇌ D-Erythrose4-phosphate + D-Xylulose5-phosphate in the cytoplasm. D-Fructose 6-phosphate:D-glyceraldehyde-3-phosphate glycolaldehyde transferase (EC 2.2.1.1), encoded by Nmar_0299 and Nmar_0300.
- Sedoheptulose 1,7-bisphosphate ⇌ Glycerone-phosphate + D-Erythrose4-phosphate in the cytoplasm. sedoheptulose 1,7-bisphosphate D-glyceraldehyde-3-phosphate-lyase (EC 4.1.2.13), encoded by Nmar_0553 or Nmar_1035.
- H2O + Sedoheptulose 1,7-bisphosphate → Phosphate + Sedoheptulose7-phosphate in the cytoplasm. Sedoheptulose 1,7-bisphosphate 1-phosphohydrolase (EC 3.1.3.11, 3.1.3.37), encoded by Nmar_1035.

Genes: Nmar_0299, Nmar_0300, Nmar_0553, Nmar_1035